One subsystem of AGORA2 Streptococcus pneumoniae SP11 BS70, a genome-scale metabolic model of Streptococcus pneumoniae SP11 BS70, version 2.01: 144 reactions and 122 genes.

reaction | equation | compartment | EC | gene rule | PMID
4-aminobenzoic acid transport via proton symport | 4-Aminobenzoate [extracellular space] + proton [extracellular space] => 4-Aminobenzoate [cytosol] + proton [cytosol] | several | - | - | -
Acetaldehyde Reversible Transport | Acetaldehyde [extracellular space] <=> Acetaldehyde [cytosol] | several | - | - | -
N-acetylglucosamine transport via proton symport irreversible | N-acetyl-D-glucosamine [extracellular space] + proton [extracellular space] => N-acetyl-D-glucosamine [cytosol] + proton [cytosol] | several | - | - | -
N-Acetyl-D-glucosamine transport via PEP:Pyr PTS | N-acetyl-D-glucosamine [extracellular space] + Phosphoenolpyruvate [cytosol] => N-acetyl-D-glucosamine 6-phosphate(2-) [cytosol] + Pyruvate [cytosol] | several | 2.7.1.69 | CGSSP11BS70_RS17725 and CGSSP11BS70_RS17725 and unknown gene and CGSSP11BS70_RS23155 | -
N-acetylneuraminic acid uptake via ABC transporter | N-acetylneuraminate [extracellular space] + ATP [cytosol] + Water [cytosol] => N-acetylneuraminate [cytosol] + ADP [cytosol] + proton [cytosol] + hydrogenphosphate [cytosol] | several | - | - | -
acetate transporter | Acetate [extracellular space] <=> Acetate [cytosol] | several | - | - | -
adenine transport in via proton symport | Adenine [extracellular space] + proton [extracellular space] => Adenine [cytosol] + proton [cytosol] | several | - | - | -
L-alanyl-L-aspartate transport via ABC system | L-alanyl-L-aspartate [extracellular space] + ATP [cytosol] + Water [cytosol] => ADP [cytosol] + L-alanyl-L-aspartate [cytosol] + proton [cytosol] + hydrogenphosphate [cytosol] | several | - | CGSSP11BS70_RS21830 or CGSSP11BS70_RS21840 or CGSSP11BS70_RS21835 or (CGSSP11BS70_RS21850 or CGSSP11BS70_RS15150 or CGSSP11BS70_RS14115 or CGSSP11BS70_RS23510 or CGSSP11BS70_RS16460) | -
L-alanyl-L-glutamine transport via ABC system | L-alanyl-L-glutamine [extracellular space] + ATP [cytosol] + Water [cytosol] => ADP [cytosol] + L-alanyl-L-glutamine [cytosol] + proton [cytosol] + hydrogenphosphate [cytosol] | several | - | CGSSP11BS70_RS21830 or CGSSP11BS70_RS21840 or CGSSP11BS70_RS21835 or (CGSSP11BS70_RS16460 or CGSSP11BS70_RS23510 or CGSSP11BS70_RS15150 or CGSSP11BS70_RS14115 or CGSSP11BS70_RS21850) | -
L-alanyl-L-glutamate transport via ABC system | L-alanyl-L-glutamate [extracellular space] + ATP [cytosol] + Water [cytosol] => ADP [cytosol] + L-alanyl-L-glutamate [cytosol] + proton [cytosol] + hydrogenphosphate [cytosol] | several | - | CGSSP11BS70_RS21830 or CGSSP11BS70_RS21840 or CGSSP11BS70_RS21835 or (CGSSP11BS70_RS23510 or CGSSP11BS70_RS16460 or CGSSP11BS70_RS21850 or CGSSP11BS70_RS15150 or CGSSP11BS70_RS14115) | -
L-alanylglycine transport via ABC system | L-alanylglycine [extracellular space] + ATP [cytosol] + Water [cytosol] => ADP [cytosol] + L-alanylglycine [cytosol] + proton [cytosol] + hydrogenphosphate [cytosol] | several | - | CGSSP11BS70_RS21830 or CGSSP11BS70_RS21840 or CGSSP11BS70_RS21835 or (CGSSP11BS70_RS21850 or CGSSP11BS70_RS15150 or CGSSP11BS70_RS14115 or CGSSP11BS70_RS23510 or CGSSP11BS70_RS16460) | -
L-alanyl-L-histidine transport via ABC system | L-alanyl-L-histidine [extracellular space] + ATP [cytosol] + Water [cytosol] => ADP [cytosol] + L-alanyl-L-histidine [cytosol] + proton [cytosol] + hydrogenphosphate [cytosol] | several | - | CGSSP11BS70_RS21830 or CGSSP11BS70_RS21840 or CGSSP11BS70_RS21835 or (CGSSP11BS70_RS23510 or CGSSP11BS70_RS16460 or CGSSP11BS70_RS21850 or CGSSP11BS70_RS14115 or CGSSP11BS70_RS15150) | -
L-alanyl-L-leucine transport via ABC system | L-alanyl-L-leucine [extracellular space] + ATP [cytosol] + Water [cytosol] => ADP [cytosol] + L-alanyl-L-leucine [cytosol] + proton [cytosol] + hydrogenphosphate [cytosol] | several | - | CGSSP11BS70_RS21830 or CGSSP11BS70_RS21840 or CGSSP11BS70_RS21835 or (CGSSP11BS70_RS16460 or CGSSP11BS70_RS23510 or CGSSP11BS70_RS15150 or CGSSP11BS70_RS14115 or CGSSP11BS70_RS21850) | -
L-alanyl-L-threonine transport via ABC system | L-alanyl-L-threonine [extracellular space] + ATP [cytosol] + Water [cytosol] => ADP [cytosol] + L-alanyl-L-threonine [cytosol] + proton [cytosol] + hydrogenphosphate [cytosol] | several | - | CGSSP11BS70_RS21830 or CGSSP11BS70_RS21840 or CGSSP11BS70_RS21835 or (CGSSP11BS70_RS21850 or CGSSP11BS70_RS14115 or CGSSP11BS70_RS15150 or CGSSP11BS70_RS23510 or CGSSP11BS70_RS16460) | -
L-Alanine Reversible Transport via Proton Symport | L-alanine [extracellular space] + proton [extracellular space] <=> L-alanine [cytosol] + proton [cytosol] | several | - | - | -
arbutin transport via PEP:Pyr PTS | Arbutin [extracellular space] + Phosphoenolpyruvate [cytosol] => Arbutin 6-phosphate [cytosol] + Pyruvate [cytosol] | several | - | CGSSP11BS70_RS19660 and unknown gene and CGSSP11BS70_RS23155 and CGSSP11BS70_RS19660 and CGSSP11BS70_RS19660 | -
L-arabinose transport via ABC system | L-arabinose [extracellular space] + ATP [cytosol] + Water [cytosol] => ADP [cytosol] + L-arabinose [cytosol] + proton [cytosol] + hydrogenphosphate [cytosol] | several | 3.6.3.17 | ((CGSSP11BS70_RS21865 or CGSSP11BS70_RS18195) and (CGSSP11BS70_RS21870 or CGSSP11BS70_RS12860) and CGSSP11BS70_RS21875) or CGSSP11BS70_RS16195 | -
L-arginine transport via ABC system | L-arginine [extracellular space] + ATP [cytosol] + Water [cytosol] => ADP [cytosol] + L-arginine [cytosol] + proton [cytosol] + hydrogenphosphate [cytosol] | several | 3.6.3.21 | 406559.5.431_30.peg or 406559.5.606_30.peg | -
Y+Lat2 Utilized Transport | L-arginine [extracellular space] + Ornithine [cytosol] <=> L-arginine [cytosol] + Ornithine [extracellular space] | several | - | 406559.5.1380.peg | -
L arginine transport in via proton symport | L-arginine [extracellular space] + proton [extracellular space] => L-arginine [cytosol] + proton [cytosol] | several | - | - | -
L-asparagine reversible transport via proton symport | L-asparagine [extracellular space] + proton [extracellular space] <=> L-asparagine [cytosol] + proton [cytosol] | several | - | - | -
L-aspartate reversible transport via proton symport | L-aspartate [extracellular space] + proton [extracellular space] <=> L-aspartate [cytosol] + proton [cytosol] | several | - | - | -
Biotin transport via ABC system | ATP [cytosol] + Biotin [extracellular space] + Water [cytosol] => ADP [cytosol] + Biotin [cytosol] + proton [cytosol] + hydrogenphosphate [cytosol] | several | - | 406559.5.644_16.peg | -
Calcium transport via proton antiport, irreversible | calcium(2+) [extracellular space] + proton [cytosol] => calcium(2+) [cytosol] + proton [extracellular space] | several | - | - | -
cadmium transport out via ABC system | ATP [cytosol] + Cadmium [cytosol] + Water [cytosol] => ADP [cytosol] + Cadmium [extracellular space] + proton [cytosol] + hydrogenphosphate [cytosol] | several | 3.6.3.3, 3.6.3.46 | CGSSP11BS70_RS15715 or CGSSP11BS70_RS19205 | -
cadmium transport out via antiport, reversible | Cadmium [cytosol] + proton [extracellular space] + potassium [extracellular space] <=> Cadmium [extracellular space] + proton [cytosol] + potassium [cytosol] | several | - | CGSSP11BS70_RS21675 | -
potassium transport via uniport reversible (facilitated diffusion) | potassium [extracellular space] <=> potassium [cytosol] | several | - | - | -
potassium proton antiporter irreversible | proton [extracellular space] + potassium [cytosol] => proton [cytosol] + potassium [extracellular space] | several | - | (CGSSP11BS70_RS12790 or CGSSP11BS70_RS14575) or (CGSSP11BS70_RS14580 or CGSSP11BS70_RS12795) | -
Zinc transport out via antiport | proton [extracellular space] + potassium [extracellular space] + Zinc [cytosol] <=> proton [cytosol] + potassium [cytosol] + Zinc [extracellular space] | several | - | CGSSP11BS70_RS21675 | -
zinc transport via ABC system | ATP [cytosol] + Water [cytosol] + Zinc [extracellular space] => ADP [cytosol] + proton [cytosol] + hydrogenphosphate [cytosol] + Zinc [cytosol] | several | 3.6.3.5 | CGSSP11BS70_RS18865 and unknown gene and CGSSP11BS70_RS18860 | -
cellobiose transport via PEPPyr PTS | cellobiose [extracellular space] + Phosphoenolpyruvate [cytosol] => 6-Phospho-beta-D-glucosyl-(1,4)-D-glucose [cytosol] + Pyruvate [cytosol] | several | - | ((CGSSP11BS70_RS21985 or CGSSP11BS70_RS18270 or CGSSP11BS70_RS13650) and (CGSSP11BS70_RS13660 or CGSSP11BS70_RS14550 or CGSSP11BS70_RS18265 or CGSSP11BS70_RS18285 or CGSSP11BS70_RS21975)) or (CGSSP11BS70_RS21980 or CGSSP11BS70_RS18275 or CGSSP11BS70_RS13655) | -
L-cysteinylglycine transport via ABC system | ATP [cytosol] + L-cysteinylglycine [extracellular space] + Water [cytosol] => ADP [cytosol] + L-cysteinylglycine [cytosol] + proton [cytosol] + hydrogenphosphate [cytosol] | several | - | CGSSP11BS70_RS21830 or CGSSP11BS70_RS21840 or CGSSP11BS70_RS21835 or (CGSSP11BS70_RS14115 or CGSSP11BS70_RS15150 or CGSSP11BS70_RS21850 or CGSSP11BS70_RS16460 or CGSSP11BS70_RS23510) | -
CO2 Transporter via Diffusion | Carbon dioxide [extracellular space] <=> Carbon dioxide [cytosol] | several | - | - | -
cobalt transport in/out via permease (no H+) | Co2+ [cytosol] <=> Co2+ [extracellular space] | several | - | CGSSP11BS70_RS18055 or CGSSP11BS70_RS13360 | -
L-cysteine transport via ABC system | ATP [cytosol] + L-cysteine [extracellular space] + Water [cytosol] => ADP [cytosol] + L-cysteine [cytosol] + proton [cytosol] + hydrogenphosphate [cytosol] | several | 3.6.3.21 | 406559.5.1574_19.peg or 406559.5.162_19.peg or 406559.5.916_20.peg | -
M-diaminopimelic acid ABC transport | meso-2,6-Diaminoheptanedioate [extracellular space] + ATP [cytosol] + Water [cytosol] => meso-2,6-Diaminoheptanedioate [cytosol] + ADP [cytosol] + proton [cytosol] + hydrogenphosphate [cytosol] | several | - | - | -
Gemcitabine (2,2-difluorodeoxycytidine) Purine nucleoside ABC transporter | ATP [cytosol] + Gemcitabine [extracellular space] + Water [cytosol] => ADP [cytosol] + Gemcitabine [cytosol] + proton [cytosol] + hydrogenphosphate [cytosol] | several | - | 406559.5.580_25.peg or 406559.5.581_24.peg or 406559.5.582_23.peg | -
2,2-Difluorodeoxyuridine export | 2,2-Difluorodeoxyuridine [cytosol] => 2,2-Difluorodeoxyuridine [extracellular space] | several | - | 406559.5.580_25.peg or 406559.5.581_24.peg or 406559.5.582_23.peg | -
ethanol reversible transport via proton symport | Ethanol [extracellular space] + proton [extracellular space] <=> Ethanol [cytosol] + proton [cytosol] | several | - | - | -
iron (II) transport via ABC system | ATP [cytosol] + Fe2+ [extracellular space] + Water [cytosol] => ADP [cytosol] + Fe2+ [cytosol] + proton [cytosol] + hydrogenphosphate [cytosol] | several | - | - | -
iron (III) transport via ABC system | ATP [cytosol] + Fe3+ [extracellular space] + Water [cytosol] => ADP [cytosol] + Fe3+ [cytosol] + proton [cytosol] + hydrogenphosphate [cytosol] | several | 3.6.3.30 | - | -
Folate Transport by ABCa11 | ATP [cytosol] + Folate [cytosol] + Water [cytosol] => ADP [cytosol] + Folate [extracellular space] + proton [cytosol] + hydrogenphosphate [cytosol] | several | - | 406559.5.1311_27.peg or 406559.5.1312_27.peg or 406559.5.1313_26.peg | -
formate transport via diffusion | Formate [extracellular space] <=> Formate [cytosol] | several | - | - | -
D-fructose transport via PEP:Pyr PTS | D-Fructose [extracellular space] + Phosphoenolpyruvate [cytosol] => D-Fructose 1-phosphate [cytosol] + Pyruvate [cytosol] | several | - | CGSSP11BS70_RS15030 and CGSSP11BS70_RS23155 and unknown gene and CGSSP11BS70_RS15030 and CGSSP11BS70_RS15030 | -
Transport of D-Fructose via Uniport | D-Fructose [extracellular space] <=> D-Fructose [cytosol] | several | - | - | -
fumarate irreversible transport via symport | Fumarate [extracellular space] + proton [extracellular space] => Fumarate [cytosol] + proton [cytosol] | several | - | - | -
Galactitol transport via PEP:Pyr PTS | galactitol [extracellular space] + Phosphoenolpyruvate [cytosol] => Galactitol 1-phosphate [cytosol] + Pyruvate [cytosol] | several | - | unknown genes and CGSSP11BS70_RS23155 | -
D-galactose transport via ABC system | ATP [cytosol] + D-Galactose [extracellular space] + Water [cytosol] => ADP [cytosol] + D-Galactose [cytosol] + proton [cytosol] + hydrogenphosphate [cytosol] | several | 3.6.3.17 | - | -
D-glucosamine transport via PEP:Pyr PTS | D-Glucosamine [extracellular space] + Phosphoenolpyruvate [cytosol] => D-Glucosamine 6-phosphate [cytosol] + Pyruvate [cytosol] | several | - | CGSSP11BS70_RS23155 and unknown gene | -
Glycoaldehydye reversible transport | glycolaldehyde [extracellular space] <=> glycolaldehyde [cytosol] | several | - | - | -
glucuronate transport in via proton symport | D-glucuronate [extracellular space] + proton [extracellular space] <=> D-glucuronate [cytosol] + proton [cytosol] | several | - | - | -
D-glucose transport via ABC system | ATP [cytosol] + D-glucose [extracellular space] + Water [cytosol] => ADP [cytosol] + D-glucose [cytosol] + proton [cytosol] + hydrogenphosphate [cytosol] | several | 3.6.3.17 | (CGSSP11BS70_RS21875 and (CGSSP11BS70_RS18195 or CGSSP11BS70_RS21865) and (CGSSP11BS70_RS21870 or CGSSP11BS70_RS12860)) or CGSSP11BS70_RS16195 | -
D-glucose transport via PEP:Pyr PTS | D-glucose [extracellular space] + Phosphoenolpyruvate [cytosol] => D-Glucose 6-phosphate [cytosol] + Pyruvate [cytosol] | several | - | unknown genes and CGSSP11BS70_RS23155) or (CGSSP11BS70_RS15585 and CGSSP11BS70_RS15585) | -
L-glutamine transport via ABC system | ATP [cytosol] + L-glutamine [extracellular space] + Water [cytosol] => ADP [cytosol] + L-glutamine [cytosol] + proton [cytosol] + hydrogenphosphate [cytosol] | several | 3.6.3.21 | 406559.5.1912_24.peg | -
L-glutamate transport via proton symport, reversible | L-glutamate [extracellular space] + proton [extracellular space] <=> L-glutamate [cytosol] + proton [cytosol] | several | - | - | -
Glycyl-L-asparagine transport via ABC system | ATP [cytosol] + Glycyl-L-asparagine [extracellular space] + Water [cytosol] => ADP [cytosol] + Glycyl-L-asparagine [cytosol] + proton [cytosol] + hydrogenphosphate [cytosol] | several | - | CGSSP11BS70_RS21830 or CGSSP11BS70_RS21840 or CGSSP11BS70_RS21835 or (CGSSP11BS70_RS14115 or CGSSP11BS70_RS15150 or CGSSP11BS70_RS21850 or CGSSP11BS70_RS16460 or CGSSP11BS70_RS23510) | -
Glycyl-L-aspartate transport via ABC system | ATP [cytosol] + Glycyl-L-aspartate [extracellular space] + Water [cytosol] => ADP [cytosol] + Glycyl-L-aspartate [cytosol] + proton [cytosol] + hydrogenphosphate [cytosol] | several | - | CGSSP11BS70_RS21830 or CGSSP11BS70_RS21840 or CGSSP11BS70_RS21835 or (CGSSP11BS70_RS23510 or CGSSP11BS70_RS16460 or CGSSP11BS70_RS21850 or CGSSP11BS70_RS14115 or CGSSP11BS70_RS15150) | -
Glycine betaine transport via ABC system | ATP [cytosol] + glycine betaine [extracellular space] + Water [cytosol] => ADP [cytosol] + glycine betaine [cytosol] + proton [cytosol] + hydrogenphosphate [cytosol] | several | - | CGSSP11BS70_RS21695 or CGSSP11BS70_RS21690 | -
Gly-Cys ABC transporter | ATP [cytosol] + Gly-Cys [extracellular space] + Water [cytosol] => ADP [cytosol] + Gly-Cys [cytosol] + proton [cytosol] + hydrogenphosphate [cytosol] | several | - | CGSSP11BS70_RS21830 or CGSSP11BS70_RS21840 or CGSSP11BS70_RS21835 or (CGSSP11BS70_RS21850 or CGSSP11BS70_RS14115 or CGSSP11BS70_RS15150 or CGSSP11BS70_RS23510 or CGSSP11BS70_RS16460) | -
Glycerol Transport via Channel | Glycerol [cytosol] <=> Glycerol [extracellular space] | several | - | CGSSP11BS70_RS18825 | -
Glycyl-L-glutamine transport via ABC system | ATP [cytosol] + Glycyl-L-glutamine [extracellular space] + Water [cytosol] => ADP [cytosol] + Glycyl-L-glutamine [cytosol] + proton [cytosol] + hydrogenphosphate [cytosol] | several | - | CGSSP11BS70_RS21830 or CGSSP11BS70_RS21840 or CGSSP11BS70_RS21835 or (CGSSP11BS70_RS16460 or CGSSP11BS70_RS23510 or CGSSP11BS70_RS15150 or CGSSP11BS70_RS14115 or CGSSP11BS70_RS21850) | -
Glycyl-L-glutamate transport via ABC system | ATP [cytosol] + Glycyl-L-glutamate [extracellular space] + Water [cytosol] => ADP [cytosol] + Glycyl-L-glutamate [cytosol] + proton [cytosol] + hydrogenphosphate [cytosol] | several | - | CGSSP11BS70_RS21830 or CGSSP11BS70_RS21840 or CGSSP11BS70_RS21835 or (CGSSP11BS70_RS15150 or CGSSP11BS70_RS14115 or CGSSP11BS70_RS21850 or CGSSP11BS70_RS16460 or CGSSP11BS70_RS23510) | -
Transport of Glycylleucine by the Apical Pept1 Amino Acid Transporters | Glycylleucine [extracellular space] + proton [extracellular space] => Glycylleucine [cytosol] + proton [cytosol] | several | - | CGSSP11BS70_RS21830 or CGSSP11BS70_RS21840 or CGSSP11BS70_RS21835 or (CGSSP11BS70_RS15150 or CGSSP11BS70_RS14115 or CGSSP11BS70_RS21850 or CGSSP11BS70_RS16460 or CGSSP11BS70_RS23510) | -
Glycyl-L-methionine transport via ABC system | ATP [cytosol] + Glycyl-L-methionine [extracellular space] + Water [cytosol] => ADP [cytosol] + Glycyl-L-methionine [cytosol] + proton [cytosol] + hydrogenphosphate [cytosol] | several | - | CGSSP11BS70_RS21830 or CGSSP11BS70_RS21840 or CGSSP11BS70_RS21835 or (CGSSP11BS70_RS23510 or CGSSP11BS70_RS16460 or CGSSP11BS70_RS21850 or CGSSP11BS70_RS15150 or CGSSP11BS70_RS14115) | -
Glycyl-L-phenylalanine transport via ABC system | ATP [cytosol] + Glycylphenylalanine [extracellular space] + Water [cytosol] => ADP [cytosol] + Glycylphenylalanine [cytosol] + proton [cytosol] + hydrogenphosphate [cytosol] | several | - | CGSSP11BS70_RS21830 or CGSSP11BS70_RS21840 or CGSSP11BS70_RS21835 or (CGSSP11BS70_RS16460 or CGSSP11BS70_RS23510 or CGSSP11BS70_RS15150 or CGSSP11BS70_RS14115 or CGSSP11BS70_RS21850) | -
Glycyl-L-proline transport via ABC system | ATP [cytosol] + Glycylproline [extracellular space] + Water [cytosol] => ADP [cytosol] + Glycylproline [cytosol] + proton [cytosol] + hydrogenphosphate [cytosol] | several | - | CGSSP11BS70_RS21830 or CGSSP11BS70_RS21840 or CGSSP11BS70_RS21835 or (CGSSP11BS70_RS23510 or CGSSP11BS70_RS16460 or CGSSP11BS70_RS21850 or CGSSP11BS70_RS14115 or CGSSP11BS70_RS15150) | -
Glycyl-L-tyrosine transport via ABC system | ATP [cytosol] + Glycyl-L-tyrosine [extracellular space] + Water [cytosol] => ADP [cytosol] + Glycyl-L-tyrosine [cytosol] + proton [cytosol] + hydrogenphosphate [cytosol] | several | - | CGSSP11BS70_RS21830 or CGSSP11BS70_RS21840 or CGSSP11BS70_RS21835 or (CGSSP11BS70_RS23510 or CGSSP11BS70_RS16460 or CGSSP11BS70_RS21850 or CGSSP11BS70_RS14115 or CGSSP11BS70_RS15150) | -
H2O Transport via Diffusion | Water [extracellular space] <=> Water [cytosol] | several | - | - | -
Heme transport via ABC system | ATP [cytosol] + Water [cytosol] + Protoheme [extracellular space] => ADP [cytosol] + proton [cytosol] + Protoheme [cytosol] + hydrogenphosphate [cytosol] | several | 3.6.3.41 | - | -
Mercury (Hg+2) ABC transporter | ATP [cytosol] + Water [cytosol] + Hg2+ [cytosol] => ADP [cytosol] + proton [cytosol] + Hg2+ [extracellular space] + hydrogenphosphate [cytosol] | several | - | CGSSP11BS70_RS15715 or CGSSP11BS70_RS19205 | -
L-histidine reversible transport via proton symport | proton [extracellular space] + L-histidine [extracellular space] <=> proton [cytosol] + L-histidine [cytosol] | several | - | - | -
Hydroxymethylpyrimidine transport via ABC | 4-Amino-5-hydroxymethyl-2-methylpyrimidine [extracellular space] + ATP [cytosol] + Water [cytosol] => 4-Amino-5-hydroxymethyl-2-methylpyrimidine [cytosol] + ADP [cytosol] + proton [cytosol] + hydrogenphosphate [cytosol] | several | - | 406559.5.706_29.peg or 406559.5.707_26.peg | -
L-isoleucine transport via ABC system | ATP [cytosol] + Water [cytosol] + L-isoleucine [extracellular space] => ADP [cytosol] + proton [cytosol] + L-isoleucine [cytosol] + hydrogenphosphate [cytosol] | several | - | 406559.5.672_24.peg or 406559.5.673_25.peg or 406559.5.674_26.peg or 406559.5.675_23.peg or 406559.5.677_22.peg | -
Transport of L-Isoleucine  via Diffusion | L-isoleucine [extracellular space] <=> L-isoleucine [cytosol] | several | - | 406559.5.160_29.peg | -
L isoleucine transport in via proton symport | proton [extracellular space] + L-isoleucine [extracellular space] => proton [cytosol] + L-isoleucine [cytosol] | several | - | CGSSP11BS70_RS19865 | -
Transport of L-Isoleucine  via Sodium Symport | L-isoleucine [extracellular space] + Sodium [extracellular space] => L-isoleucine [cytosol] + Sodium [cytosol] | several | - | 406559.5.1583_27.peg | -
Inulin import through ABC transport system | ATP [cytosol] + Water [cytosol] + Chicory inulin [extracellular space] => ADP [cytosol] + proton [cytosol] + Chicory inulin [cytosol] + hydrogenphosphate [cytosol] | several | - | - | -
Lactose transport via PEP:Pyr PTS | Lactose [extracellular space] + Phosphoenolpyruvate [cytosol] => Lactose 6-phosphate [cytosol] + Pyruvate [cytosol] | several | 2.8.3.1 | (CGSSP11BS70_RS23190 or CGSSP11BS70_RS14570) or (CGSSP11BS70_RS23195 or CGSSP11BS70_RS14560) or (CGSSP11BS70_RS23190 or CGSSP11BS70_RS14570) | -
L-leucine transport via ABC system | ATP [cytosol] + Water [cytosol] + L-leucine [extracellular space] => ADP [cytosol] + proton [cytosol] + L-leucine [cytosol] + hydrogenphosphate [cytosol] | several | - | 406559.5.672_24.peg or 406559.5.673_25.peg or 406559.5.674_26.peg or 406559.5.675_23.peg or 406559.5.677_22.peg | -
L-leucine reversible transport via proton symport | proton [extracellular space] + L-leucine [extracellular space] <=> proton [cytosol] + L-leucine [cytosol] | several | - | CGSSP11BS70_RS19865 | -
Transport of L-Leucine via Sodium Symport | L-leucine [extracellular space] + Sodium [extracellular space] => L-leucine [cytosol] + Sodium [cytosol] | several | - | 406559.5.1583_27.peg | -
L-lysine reversible transport via proton symport | proton [extracellular space] + L-lysine [extracellular space] <=> proton [cytosol] + L-lysine [cytosol] | several | - | 406559.5.430_23.peg | -
L-Lactate Reversible Transport via Proton Symport | proton [extracellular space] + L-lactate [extracellular space] <=> proton [cytosol] + L-lactate [cytosol] | several | - | - | -
maltohexaose transport via ABC system | ATP [cytosol] + Water [cytosol] + Maltohexaose [extracellular space] => ADP [cytosol] + proton [cytosol] + Maltohexaose [cytosol] + hydrogenphosphate [cytosol] | several | - | CGSSP11BS70_RS19160 or CGSSP11BS70_RS19155 or CGSSP11BS70_RS19165 | -
Maltotriose transport via ABC system | ATP [cytosol] + Water [cytosol] + maltotriose [extracellular space] => ADP [cytosol] + proton [cytosol] + maltotriose [cytosol] + hydrogenphosphate [cytosol] | several | 3.6.3 | CGSSP11BS70_RS19155 and unknown gene and CGSSP11BS70_RS19165 and CGSSP11BS70_RS19160 | -
maltose transport via ABC system | ATP [cytosol] + Water [cytosol] + Maltose [extracellular space] => ADP [cytosol] + proton [cytosol] + Maltose [cytosol] + hydrogenphosphate [cytosol] | several | 3.6.3.19 | ((CGSSP11BS70_RS18195 or CGSSP11BS70_RS21865) and (CGSSP11BS70_RS12860 or CGSSP11BS70_RS21870) and CGSSP11BS70_RS21875) or CGSSP11BS70_RS16195 or (CGSSP11BS70_RS19155 and CGSSP11BS70_RS19165 and CGSSP11BS70_RS19160) | -
maltose transport via PEP:Pyr PTS | Maltose [extracellular space] + Phosphoenolpyruvate [cytosol] => Maltose 6-phosphate [cytosol] + Pyruvate [cytosol] | several | - | CGSSP11BS70_RS15585 and unknown gene and CGSSP11BS70_RS23155 and CGSSP11BS70_RS15585 | -
mannotriose transport via ABC transporter | ATP [cytosol] + Water [cytosol] + mannotriose (beta-1,4) [extracellular space] => ADP [cytosol] + proton [cytosol] + mannotriose (beta-1,4) [cytosol] + hydrogenphosphate [cytosol] | several | - | - | -
D-mannose transport via PEP:Pyr PTS | D-Mannose [extracellular space] + Phosphoenolpyruvate [cytosol] => D-Mannose 6-phosphate [cytosol] + Pyruvate [cytosol] | several | - | (CGSSP11BS70_RS13810 or CGSSP11BS70_RS18910) or (unknown gene and CGSSP11BS70_RS13820 and CGSSP11BS70_RS23155 and (CGSSP11BS70_RS13815 or CGSSP11BS70_RS18905) and CGSSP11BS70_RS13820) | -
L-methionyl-L-alanine transport via ABC system | ATP [cytosol] + Water [cytosol] + L-methionyl-L-alanine [extracellular space] => ADP [cytosol] + proton [cytosol] + L-methionyl-L-alanine [cytosol] + hydrogenphosphate [cytosol] | several | - | CGSSP11BS70_RS21830 or CGSSP11BS70_RS21840 or CGSSP11BS70_RS21835 or (CGSSP11BS70_RS14115 or CGSSP11BS70_RS15150 or CGSSP11BS70_RS21850 or CGSSP11BS70_RS16460 or CGSSP11BS70_RS23510) | -
D-methionine transport via ABC system | ATP [cytosol] + Water [cytosol] + D-Methionine [extracellular space] => ADP [cytosol] + proton [cytosol] + D-Methionine [cytosol] + hydrogenphosphate [cytosol] | several | - | CGSSP11BS70_RS13245 and unknown gene and CGSSP11BS70_RS13260 | -
L-methionine S-oxide transport via ABC system | ATP [cytosol] + Water [cytosol] + L-Methionine Sulfoxide [extracellular space] => ADP [cytosol] + proton [cytosol] + L-Methionine Sulfoxide [cytosol] + hydrogenphosphate [cytosol] | several | - | unknown gene and CGSSP11BS70_RS13260 and CGSSP11BS70_RS13245 | -
L-methionine R-oxide transport via ABC system | ATP [cytosol] + Water [cytosol] + L-methionine-R-sulfoxide [extracellular space] => ADP [cytosol] + proton [cytosol] + L-methionine-R-sulfoxide [cytosol] + hydrogenphosphate [cytosol] | several | - | CGSSP11BS70_RS13245 and CGSSP11BS70_RS13260 and unknown gene | -
L-methionine transport via ABC system | ATP [cytosol] + Water [cytosol] + L-methionine [extracellular space] => ADP [cytosol] + proton [cytosol] + L-methionine [cytosol] + hydrogenphosphate [cytosol] | several | - | 406559.5.163_25.peg or 406559.5.166_24.peg or 406559.5.1729_23.peg or 406559.5.1992_23.peg or 406559.5.2226_23.peg or 406559.5.2227_23.peg or 406559.5.453_26.peg or 406559.5.456_27.peg or 406559.5.457_28.peg or 406559.5.731_23.peg | -
Menaquinone secretion (menaquinone 7) | Menaquinone 7 [extracellular space] => Menaquinone 7 [cytosol] | several | - | - | -
mannitol transport via PEP:Pyr PTS | D-Mannitol [extracellular space] + Phosphoenolpyruvate [cytosol] => D-Mannitol 1-phosphate [cytosol] + Pyruvate [cytosol] | several | - | CGSSP11BS70_RS23155 and unknown genes | -
manganese transport via ABC system | ATP [cytosol] + Water [cytosol] + Mn2+ [extracellular space] => ADP [cytosol] + proton [cytosol] + Mn2+ [cytosol] + hydrogenphosphate [cytosol] | several | 3.6.3.35 | CGSSP11BS70_RS17550 and unknown gene and CGSSP11BS70_RS17545 and CGSSP11BS70_RS17555 | -
Nicotinic acid transport in via ABC transporter | ATP [cytosol] + Water [cytosol] + Nicotinate [extracellular space] => ADP [cytosol] + proton [cytosol] + Nicotinate [cytosol] + hydrogenphosphate [cytosol] | several | - | 406559.5.1901.peg | -
Sodium Proton Antiporter (H:Na Is 1:1) | proton [extracellular space] + Sodium [cytosol] <=> proton [cytosol] + Sodium [extracellular space] | several | - | CGSSP11BS70_RS16030 or (CGSSP11BS70_RS16030 and unknown gene) | -
Nicotinamide transport by proton symport reversible | proton [cytosol] + Nicotinamide [cytosol] <=> proton [extracellular space] + Nicotinamide [extracellular space] | several | - | - | -
Transport of Ammonium ion | Ammonium [extracellular space] <=> Ammonium [cytosol] | several | 3.2.1.18 | - | -
NMN permease | NMN [extracellular space] => NMN [cytosol] | several | - | 406559.5.1960_8.peg | -
O2 transport in via diffusion | O2 [extracellular space] => O2 [cytosol] | several | - | - | -
Lead (Pb+2) ABC transporter | ATP [cytosol] + Water [cytosol] + Lead [cytosol] => ADP [cytosol] + proton [cytosol] + Lead [extracellular space] + hydrogenphosphate [cytosol] | several | - | CGSSP11BS70_RS15715 or CGSSP11BS70_RS19205 | -
phosphate transport via ABC system | ATP [cytosol] + Water [cytosol] + hydrogenphosphate [extracellular space] => ADP [cytosol] + proton [cytosol] + 2 hydrogenphosphate [cytosol] | several | 3.6.3.27 | (CGSSP11BS70_RS17065 or CGSSP11BS70_RS19275) and CGSSP11BS70_RS17060 and (CGSSP11BS70_RS17075 or CGSSP11BS70_RS17070 or CGSSP11BS70_RS19270) and (CGSSP11BS70_RS19285 or CGSSP11BS70_RS17055) | -
PIt7ir | 3 Sodium [extracellular space] + hydrogenphosphate [extracellular space] => 3 Sodium [cytosol] + hydrogenphosphate [cytosol] | several | - | CGSSP11BS70_RS14645 | -
Pantothenate transport via ECF transporter | ATP [cytosol] + Water [cytosol] + (R)-Pantothenate [extracellular space] => ADP [cytosol] + proton [cytosol] + hydrogenphosphate [cytosol] + (R)-Pantothenate [cytosol] | several | - | 406559.5.1900.peg | -
L-proline transport via ABC system | ATP [cytosol] + Water [cytosol] + L-proline [extracellular space] => ADP [cytosol] + proton [cytosol] + hydrogenphosphate [cytosol] + L-proline [cytosol] | several | - | CGSSP11BS70_RS21695 or CGSSP11BS70_RS21690 | -
Putrescine-ABC transport | ATP [cytosol] + Water [cytosol] + Putrescine [extracellular space] => ADP [cytosol] + proton [cytosol] + hydrogenphosphate [cytosol] + Putrescine [cytosol] | several | 3.6.3.31 | CGSSP11BS70_RS17110 and CGSSP11BS70_RS17115 and unknown gene and CGSSP11BS70_RS17125 and unknown gene and CGSSP11BS70_RS17120 and unknown gene | -
Pyridoxine transport via ECF transporter | ATP [cytosol] + Water [cytosol] + Pyridoxine [extracellular space] => ADP [cytosol] + proton [cytosol] + hydrogenphosphate [cytosol] + Pyridoxine [cytosol] | several | - | 406559.5.1049_18.peg | -
Ubiquinone-8 uptake via ABC transporter | ATP [cytosol] + Water [cytosol] + Ubiquinone-8 [extracellular space] => ADP [cytosol] + proton [cytosol] + hydrogenphosphate [cytosol] + Ubiquinone-8 [cytosol] | several | - | - | -
raffinose transport via ABC system (import) | ATP [cytosol] + Water [cytosol] + Raffinose [extracellular space] => ADP [cytosol] + proton [cytosol] + hydrogenphosphate [cytosol] + Raffinose [cytosol] | several | - | - | -
riboflavin transport in via proton symport reversible | proton [extracellular space] + Riboflavin [extracellular space] <=> proton [cytosol] + Riboflavin [cytosol] | several | - | CGSSP11BS70_RS14615 | -
salicin transport via PEP:Pyr PTS | Phosphoenolpyruvate [cytosol] + Salicin [extracellular space] => Pyruvate [cytosol] + Salicin 6-phosphate [cytosol] | several | - | unknown gene and CGSSP11BS70_RS23155 and CGSSP11BS70_RS19660 and CGSSP11BS70_RS19660 and CGSSP11BS70_RS19660 | -
D sorbitol transport via PEPPyr PTS | Phosphoenolpyruvate [cytosol] + D-glucitol [extracellular space] => Pyruvate [cytosol] + D-Sorbitol 6-phosphate [cytosol] | several | - | unknown genes and CGSSP11BS70_RS23155 | -
sulfate transport in via proton symport | proton [extracellular space] + sulfate [extracellular space] <=> proton [cytosol] + sulfate [cytosol] | several | - | - | -
spermidine transport via ABC system | ATP [cytosol] + Water [cytosol] + Spermidine [extracellular space] => ADP [cytosol] + proton [cytosol] + hydrogenphosphate [cytosol] + Spermidine [cytosol] | several | 3.6.3.31 | unknown gene and CGSSP11BS70_RS17120 and unknown gene and CGSSP11BS70_RS17110 and unknown gene and CGSSP11BS70_RS17125 and CGSSP11BS70_RS17115 | -
stachyose transport via ABC system (import) | ATP [cytosol] + Water [cytosol] + Stachyose [extracellular space] => ADP [cytosol] + proton [cytosol] + hydrogenphosphate [cytosol] + Stachyose [cytosol] | several | - | - | -
succinate transport via proton symport | proton [extracellular space] + Succinate [extracellular space] <=> proton [cytosol] + Succinate [cytosol] | several | - | - | -
sucrose transport via PEP:Pyr PTS | Phosphoenolpyruvate [cytosol] + Sucrose [extracellular space] => Pyruvate [cytosol] + Sucrose 6-phosphate [cytosol] | several | 2.7.1.69 | CGSSP11BS70_RS23155 and unknown gene and CGSSP11BS70_RS17910 and CGSSP11BS70_RS17910 | -
thiamine transport via ABC system | ATP [cytosol] + Water [cytosol] + Thiamin [extracellular space] => ADP [cytosol] + proton [cytosol] + hydrogenphosphate [cytosol] + Thiamin [cytosol] | several | - | 406559.5.1333_44.peg or 406559.5.1334_43.peg or 406559.5.1335_25.peg | -
L-threonine reversible transport via proton symport | proton [extracellular space] + L-threonine [extracellular space] <=> proton [cytosol] + L-threonine [cytosol] | several | - | - | -
Trimethylamine N-oxide transport via proton symport, reversible | proton [extracellular space] + Trimethylamine N-oxide [extracellular space] <=> proton [cytosol] + Trimethylamine N-oxide [cytosol] | several | - | - | -
Trimethylamine transport via proton symport, reversible | proton [extracellular space] + trimethylamine [extracellular space] <=> proton [cytosol] + trimethylamine [cytosol] | several | - | - | -
trehalose transport via PEP:Pyr PTS | Phosphoenolpyruvate [cytosol] + Trehalose [extracellular space] => Pyruvate [cytosol] + alpha,alpha-Trehalose 6-phosphate [cytosol] | several | 2.7.1.69 | CGSSP11BS70_RS21805 and CGSSP11BS70_RS23155 and unknown gene and CGSSP11BS70_RS21805 | -
uracil transport in via proton symport | proton [extracellular space] + uracil [extracellular space] => proton [cytosol] + uracil [cytosol] | several | - | CGSSP11BS70_RS22675 | -
L-valine transport via ABC system | ATP [cytosol] + Water [cytosol] + L-valine [extracellular space] => ADP [cytosol] + proton [cytosol] + hydrogenphosphate [cytosol] + L-valine [cytosol] | several | - | 406559.5.672_24.peg or 406559.5.673_25.peg or 406559.5.674_26.peg or 406559.5.675_23.peg or 406559.5.677_22.peg | -
L-Valine Transport via Diffusion (Extracellular to Cytosol) | L-valine [extracellular space] <=> L-valine [cytosol] | several | - | 406559.5.160_29.peg | -
L valine transport in via proton symport | proton [extracellular space] + L-valine [extracellular space] => proton [cytosol] + L-valine [cytosol] | several | - | CGSSP11BS70_RS19865 | -
L-Valine Transport in via Sodium Symport | Sodium [extracellular space] + L-valine [extracellular space] => Sodium [cytosol] + L-valine [cytosol] | several | - | 406559.5.1583_27.peg | -
xanthine transport in via proton symport | proton [extracellular space] + Xanthine [extracellular space] => proton [cytosol] + Xanthine [cytosol] | several | - | 406559.5.1948.peg | -
D-xylose transport via ABC system | ATP [cytosol] + Water [cytosol] + aldehydo-D-xylose [extracellular space] => ADP [cytosol] + proton [cytosol] + hydrogenphosphate [cytosol] + aldehydo-D-xylose [cytosol] | several | - | - | -
Free Diffusion | formaldehyde [extracellular space] <=> formaldehyde [cytosol] | several | - | - | -
Major Facilitator(MFS) TCDB:2.A.1.14.6 | Chloride [extracellular space] <=> Chloride [cytosol] | several | - | - | -
7-Aminoclonazepam transport, reversible, hypothetical reaction | 7-Aminoclonazepam [extracellular space] <=> 7-Aminoclonazepam [cytosol] | several | - | - | -
7-Amino Nitrozepam transport, reversible, hypothetical reaction | 7-Amino Nitrozepam [extracellular space] <=> 7-Amino Nitrozepam [cytosol] | several | - | - | -
Chloramphenicol transport, reversible, hypothetical reaction | Chloramphenicol [extracellular space] <=> Chloramphenicol [cytosol] | several | - | - | -
Clonazepam transport, reversible, hypothetical reaction | Clonazepam [extracellular space] <=> Clonazepam [cytosol] | several | - | - | -
Nitrosochloramphenicol transport, reversible, hypothetical reaction | Nitrosochloramphenicol [extracellular space] <=> Nitrosochloramphenicol [cytosol] | several | - | - | -
Nitrazepam transport, reversible, hypothetical reaction | Nitrazepam, Benzalin, Neozepam [extracellular space] <=> Nitrazepam, Benzalin, Neozepam [cytosol] | several | - | - | -
Copper transport via ABC system | ATP [cytosol] + Cu2+ [extracellular space] + Water [cytosol] => ADP [cytosol] + Cu2+ [cytosol] + proton [cytosol] + hydrogenphosphate [cytosol] | several | 3.6.3.4 | CGSSP11BS70_RS19205 or CGSSP11BS70_RS15715 | -
Copper export via ATPase | ATP [cytosol] + Cu2+ [cytosol] + Water [cytosol] => ADP [cytosol] + Cu2+ [extracellular space] + proton [cytosol] + hydrogenphosphate [cytosol] | several | 3.6.3, 3.6.3.4 | CGSSP11BS70_RS19205 or CGSSP11BS70_RS15715 | -
magnesium transport via ABC system | ATP [cytosol] + Water [cytosol] + magnesium [extracellular space] => ADP [cytosol] + proton [cytosol] + magnesium [cytosol] + hydrogenphosphate [cytosol] | several | 3.6.3.2 | - | -
magnesium transport in/out via permease (no H+) | magnesium [cytosol] <=> magnesium [extracellular space] | several | - | CGSSP11BS70_RS13360 or CGSSP11BS70_RS18055 | -

Genes: CGSSP11BS70_RS17725, CGSSP11BS70_RS23155, CGSSP11BS70_RS21830, CGSSP11BS70_RS21840, CGSSP11BS70_RS21835, CGSSP11BS70_RS21850, CGSSP11BS70_RS15150, CGSSP11BS70_RS14115, CGSSP11BS70_RS23510, CGSSP11BS70_RS16460, CGSSP11BS70_RS19660, CGSSP11BS70_RS21865, CGSSP11BS70_RS18195, CGSSP11BS70_RS21870, CGSSP11BS70_RS12860, CGSSP11BS70_RS21875, CGSSP11BS70_RS16195, 406559.5.431_30.peg, 406559.5.606_30.peg, 406559.5.644_16.peg, CGSSP11BS70_RS15715, CGSSP11BS70_RS19205, CGSSP11BS70_RS21675, CGSSP11BS70_RS21985, CGSSP11BS70_RS18270, CGSSP11BS70_RS13650, CGSSP11BS70_RS13660, CGSSP11BS70_RS14550, CGSSP11BS70_RS18265, CGSSP11BS70_RS18285, CGSSP11BS70_RS21975, CGSSP11BS70_RS21980, CGSSP11BS70_RS18275, CGSSP11BS70_RS13655, CGSSP11BS70_RS18055, CGSSP11BS70_RS13360, 406559.5.1574_19.peg, 406559.5.162_19.peg, 406559.5.916_20.peg, 406559.5.580_25.peg, 406559.5.581_24.peg, 406559.5.582_23.peg, 406559.5.1311_27.peg, 406559.5.1312_27.peg, 406559.5.1313_26.peg, CGSSP11BS70_RS15030, CGSSP11BS70_RS15585, 406559.5.1912_24.peg, CGSSP11BS70_RS21695, CGSSP11BS70_RS21690, CGSSP11BS70_RS18825, 406559.5.706_29.peg, 406559.5.707_26.peg, 406559.5.672_24.peg, 406559.5.673_25.peg, 406559.5.674_26.peg, 406559.5.675_23.peg, 406559.5.677_22.peg, CGSSP11BS70_RS19865, 406559.5.1583_27.peg, 406559.5.160_29.peg, CGSSP11BS70_RS12790, CGSSP11BS70_RS14575, CGSSP11BS70_RS14580, CGSSP11BS70_RS12795, CGSSP11BS70_RS23190, CGSSP11BS70_RS14570, CGSSP11BS70_RS23195, CGSSP11BS70_RS14560, 406559.5.430_23.peg, CGSSP11BS70_RS19160, CGSSP11BS70_RS19155, CGSSP11BS70_RS19165, CGSSP11BS70_RS13810, CGSSP11BS70_RS18910, CGSSP11BS70_RS13820, CGSSP11BS70_RS13815, CGSSP11BS70_RS18905, CGSSP11BS70_RS13245, CGSSP11BS70_RS13260, 406559.5.163_25.peg, 406559.5.166_24.peg, 406559.5.1729_23.peg, 406559.5.1992_23.peg, 406559.5.2226_23.peg, 406559.5.2227_23.peg, 406559.5.453_26.peg, 406559.5.456_27.peg, 406559.5.457_28.peg, 406559.5.731_23.peg, CGSSP11BS70_RS17550, CGSSP11BS70_RS17545, CGSSP11BS70_RS17555, 406559.5.1901.peg, CGSSP11BS70_RS16030, 406559.5.1960_8.peg, CGSSP11BS70_RS17065, CGSSP11BS70_RS19275, CGSSP11BS70_RS17060, CGSSP11BS70_RS17075, CGSSP11BS70_RS17070, CGSSP11BS70_RS19270, CGSSP11BS70_RS19285, CGSSP11BS70_RS17055, CGSSP11BS70_RS14645, 406559.5.1900.peg, CGSSP11BS70_RS17110, CGSSP11BS70_RS17115, CGSSP11BS70_RS17125, CGSSP11BS70_RS17120, 406559.5.1049_18.peg, CGSSP11BS70_RS14615, CGSSP11BS70_RS17910, 406559.5.1333_44.peg, 406559.5.1334_43.peg, 406559.5.1335_25.peg, CGSSP11BS70_RS21805, CGSSP11BS70_RS22675, 406559.5.1948.peg, CGSSP11BS70_RS18865, CGSSP11BS70_RS18860, 406559.5.1380.peg

Subsystem: Transport, extracellular